Pathway: Homologous recombination - Escherichia coli O25b:K100:H4-ST131 EC958 (UPEC)
KEGG pathway ecos03440
Organism: Escherichia coli O25b:K100:H4-ST131 EC958 (UPEC) (Prokaryotes > Bacteria > Enterobacteria > Escherichia)
Projected from a reference pathway through KEGG orthologs, so not all of it need apply to this organism.
Class: Genetic Information Processing > Replication and repair

Genes:
- EC958_3566: polyribonucleotide nucleotidyltransferase [K00962; EC 2.7.7.8]
- ruvC (EC958_2086): crossover junction endodeoxyribonuclease RuvC [K01159; EC 3.1.21.10]
- EC958_2169: replicative DNA helicase [K02314; EC 5.6.2.3]
- dnaB (EC958_4511): replicative DNA helicase [K02314; EC 5.6.2.3]
- dnaC (EC958_0091): DNA replication protein DnaC [K02315]
- dnaG (EC958_3472): DNA primase [K02316; EC 2.7.7.101]
- dnaT (EC958_0092): DNA replication protein DnaT [K02317]
- polA (EC958_4341): DNA polymerase I [K02335; EC 2.7.7.7]
- dnaE (EC958_0330): DNA polymerase III subunit alpha [K02337; EC 2.7.7.7]
- dnaN (EC958_4174): DNA polymerase III subunit beta [K02338; EC 2.7.7.7]
- holC (EC958_4753): DNA polymerase III subunit chi [K02339; EC 2.7.7.7]
- holA (EC958_0759): DNA polymerase III subunit delta [K02340; EC 2.7.7.7]
- holB (EC958_1295): DNA polymerase III subunit delta' [K02341; EC 2.7.7.7]
- dnaQ (EC958_0358): DNA polymerase III subunit epsilon [K02342; EC 2.7.7.7]
- dnaX (EC958_0609): DNA polymerase III subunit gamma/tau [K02343; EC 2.7.7.7]
- holD (EC958_0100): DNA polymerase III subunit psi [K02344; EC 2.7.7.7]
- holE (EC958_2062): DNA polymerase III subunit theta [K02345; EC 2.7.7.7]
- priB (EC958_4688): primosomal replication protein N [K02686]
- topB (EC958_1983): DNA topoisomerase III [K03169; EC 5.6.2.1]
- sbcC (EC958_0535): DNA repair protein SbcC/Rad50 [K03546]
- sbcD (EC958_0536): DNA repair protein SbcD/Mre11 [K03547]
- ruvA (EC958_2084): holliday junction DNA helicase RuvA [K03550]
- ruvB (EC958_2083): holliday junction DNA helicase RuvB [K03551; EC 5.6.2.4]
- recA (EC958_2964): recombination protein RecA [K03553]
- recX (EC958_2963): regulatory protein [K03565]
- recD (EC958_3119): exodeoxyribonuclease V alpha subunit [K03581; EC 3.1.11.5]
- recB (EC958_3120): exodeoxyribonuclease V beta subunit [K03582; EC 3.1.11.5]
- recC (EC958_3126): exodeoxyribonuclease V gamma subunit [K03583; EC 3.1.11.5]
- recO (EC958_2871): DNA repair protein RecO (recombination protein O) [K03584]
- recF (EC958_4173): DNA replication and repair protein RecF [K03629]
- recN (EC958_2918): DNA repair protein RecN (Recombination protein N) [K03631]
- EC958_3830: ATP-dependent DNA helicase RecQ [K03654; EC 5.6.2.4]
- recQ (EC958_4283): ATP-dependent DNA helicase RecQ [K03654; EC 5.6.2.4]
- recG (EC958_4059): ATP-dependent DNA helicase RecG [K03655; EC 5.6.2.4]
- uvrD (EC958_4275): ATP-dependent DNA helicase UvrD/PcrA/SRS2 [K03657; EC 5.6.2.4]
- EC958_A0143: ATP-dependent DNA helicase UvrD/PcrA/SRS2 [K03657; EC 5.6.2.4]
- priA (EC958_4420): primosomal protein N' (replication factor Y) (superfamily II helicase) [K04066; EC 5.6.2.4]
- priC (EC958_0606): primosomal replication protein N'' [K04067]
- recR (EC958_0611): recombination protein RecR [K06187]
- recJ (EC958_3174): single-stranded-DNA-specific exonuclease [K07462; EC 3.1.-.-]
